One subsystem of AGORA2 Rahnella aquatilis DLL7529, a genome-scale metabolic model of Rahnella aquatilis DLL7529, version 2.01: 15 reactions and 8 genes.

reaction | equation | compartment | EC | gene rule | PMID
L-aspartate oxidase | L-aspartate + H2O + O2 → Hydrogen peroxide + Ammonium + Oxaloacetate | cytosol | 1.4.3.16 | C2125_RS02290 | -
L-aspartate oxidase | L-aspartate + Fumarate → H+ + Iminoaspartate + Succinate | cytosol | 1.4.3.16 | - | -
quinolinate synthase | Dihydroxyacetone phosphate + Iminoaspartate → 2 H2O + phosphate + quinolinate(2-) | cytosol | 4.1.99.- | C2125_RS14570 | -
Nicotinate-Nucleotide Diphosphorylase (Carboxylating) | 2 H+ + 5-Phospho-alpha-D-ribose 1-diphosphate + quinolinate(2-) → CO2 + Nicotinate D-ribonucleotide + Diphosphate | cytosol | 2.4.2.19 | C2125_RS03515 | -
Nicotinate-Nucleotide Adenylyltransferase | ATP + H+ + Nicotinate D-ribonucleotide → Deamino-NAD+ + Diphosphate | cytosol | 2.7.7.1, 2.7.7.18 | C2125_RS01055 | -
Nicotinate-nucleotide dimethylbenzimidazole phosphoribosyltransferase | 5,6-Dimethylbenzimidazole + Nicotinate D-ribonucleotide → N1-(5-Phospho-alpha-D-ribosyl)-5,6-dimethylbenzimidazole + H+ + Nicotinate | cytosol | 2.4.2.21 | - | -
nucleotide phosphatase | H+ + Nicotinate + alpha-D-Ribose 1-phosphate ⇌ Nicotinate D-ribonucleoside + phosphate | cytosol | 2.4.2.1 | C2125_RS02955 | -
Nicotinate D-Ribonucleoside Kinase | ATP + Nicotinate D-ribonucleoside → ADP + H+ + Nicotinate D-ribonucleotide | cytosol | 2.7.1.173 | - | -
L-aspartate oxidase | L-aspartate + O2 → Hydrogen peroxide + H+ + Iminoaspartate | cytosol | 1.4.3.16 | C2125_RS02290 | -
NAD Kinase | ATP + NAD+ → ADP + H+ + NADP+ | cytosol | 2.7.1.23 | C2125_RS02320 | -
NAD kinase (dTTP) | dTTP + NAD+ → dTDP + H+ + NADP+ | cytosol | 2.7.1.23 | C2125_RS02320 | -
nicotinamide-nucleotide adenylyltransferase | ATP + H+ + NMN → NAD+ + Diphosphate | cytosol | 2.7.7.1, 2.7.7.18 | C2125_RS02980 | -
NMN phosphatase | ADP + H+ + NMN → ATP + N-Ribosylnicotinamide | cytosol | 3.1.3.2 | C2125_RS02980 | -
Purine-Nucleoside Phosphorylase | phosphate + N-Ribosylnicotinamide ⇌ H+ + Nicotinamide + alpha-D-Ribose 1-phosphate | cytosol | 2.4.2.-, 2.4.2.1 | C2125_RS02955 | -
NAD(P) transhydrogenase (B-specific) | NAD+ + NADPH ⇌ NADH + NADP+ | cytosol | 1.6.1.1 | C2125_RS12425 | -

Genes: C2125_RS02290, C2125_RS02320, C2125_RS02980, C2125_RS01055, C2125_RS03515, C2125_RS02955, C2125_RS14570, C2125_RS12425

Subsystem: NAD metabolism